AGORA2 Staphylococcus epidermidis VCU109: Squalene and cholesterol synthesis
Organism: Staphylococcus epidermidis VCU109
7 reactions and 16 genes.

1. (2E,6E)-farnesyl-diphosphate diphosphate-lyase(alpha-farnesene-forming) (FDPDPL)
   Farnesyl diphosphate <=> alpha-Farnesene + Diphosphate  (cytosol)
   Genes: aroC or SEVCU107_RS05695

2. Hydroxymethylglutaryl CoA reductase (ir) (HMGCOARxi), EC 1.1.1.88
   2 H+ + Hydroxymethylglutaryl-CoA + 2 NADH => CoA + (R)-mevalonate + 2 NAD+  (cytosol)
   Genes: SEVCU107_RS01450
   MetaNetX MNXR14942

3. Mevalonate Kinase (ATP) Cytosol (MEVK1c)
   ATP + (R)-mevalonate => (R)-5-phosphonatomevalonate(3-) + ADP + H+  (cytosol)
   Genes: (WP_002438735.1 or SEVCU107_RS08780) or (SEVCU107_RS09645 or WP_001830023.1)
   MetaNetX MNXR3507

4. Phosphomevalonate Kinase, Cytosol (PMEVKc)
   (R)-5-phosphonatomevalonate(3-) + ATP => (R)-5-Diphosphomevalonate + ADP  (cytosol)
   Genes: EQW00_RS10825 or SEVCU107_RS08770
   MetaNetX MNXR69766

5. Diphosphomevalonate Decarboxylase, Cytosol (DPMVDc)
   (R)-5-Diphosphomevalonate + ATP => ADP + CO2 + Isopentenyl diphosphate + phosphate  (cytosol)
   Genes: (SEVCU107_RS08775 or mvaD) or WP_001829839.1
   MetaNetX MNXR68753

6. Isopentenyl-Diphosphate D-Isomerase (IPDDI), EC 5.3.3.2
   Isopentenyl diphosphate <=> Dimethylallyl diphosphate  (cytosol)
   Genes: SEVCU107_RS03795 or SEVCU107_RS02285
   Rhea 23287; KEGG R01123; MetaNetX MNXR100796

7. Hydroxymethylglutaryl CoA synthase (HMGCOAS), EC 2.3.3.10
   CoA + H+ + Hydroxymethylglutaryl-CoA <=> Acetoacetyl-CoA + Acetyl-CoA + H2O  (cytosol)
   Genes: WP_002456031.1 or SEVCU107_RS01445
   MetaNetX MNXR100660

Genes: SEVCU107_RS08775, mvaD, WP_001829839.1, aroC, SEVCU107_RS05695, SEVCU107_RS01450, WP_002456031.1, SEVCU107_RS01445, SEVCU107_RS03795, SEVCU107_RS02285, WP_002438735.1, SEVCU107_RS08780, SEVCU107_RS09645, WP_001830023.1, EQW00_RS10825, SEVCU107_RS08770